EMBL GEMs Inquilinus limosus DSM 16000: Galactose metabolism
Organism: Inquilinus limosus DSM 16000
3 reactions.
The model file names no subsystems; reactions are grouped by the subsystem or pathway that their identifiers have in BiGG, VMH, KEGG or MetaCyc, so a group may be only a fragment of its pathway.

1. Raffinose galactohydrolase (RAFGH), EC 3.2.1.22
   H2O + Raffinose -> D-Galactose + Sucrose  (cytosol)

2. Beta-glucuronidase (tryptophanyl) (GLCAASE3)
   H2O + Tryptophanyl-beta-D-glucuronide -> D-Glucuronate + H+ + L-Tryptophan  (cytosol)

3. Glucuronosyltransferase (tryptophanyl) (GLCURT)
   L-Tryptophan + UDP-D-glucuronate <-> UDP + Tryptophanyl-beta-D-glucuronide  (cytosol)